AGORA2 Enterococcus faecalis MMH594: Tyrosine metabolism
Organism: Enterococcus faecalis MMH594
7 reactions and 14 genes.

1. 3, 4-Dihydroxyphenylethyleneglycol:NAD+ Oxidoreductase (34DHOXPEGOX), EC 1.1.1.1
   3,4-Dihydroxymandelaldehyde + H+ + NADH <=> 3,4-Dihydroxyphenylethyleneglycol + NAD+  (cytosol)
   Genes: EFMMH594_RS11045 or EFMMH594_RS07205 or EFMMH594_RS05230 or WP_002387385.1 or WP_002382342.1
   Rhea 31150; KEGG R04880; MetaNetX MNXR94833

2. 3-Hydroxy-L-Tyrosine Carboxy-Lyase (3HLYTCL), EC 4.1.1.28
   L-dopa + H+ => CO2 + Dopamine  (cytosol)
   Genes: 1158653.5.620.peg
   MetaNetX MNXR94896

3. prephenate dehydrogenase (PPND), EC 1.3.1.12
   NAD+ + Prephenate => 3-(4-hydroxyphenyl)pyruvate + CO2 + NADH  (cytosol)
   Genes: 1158653.5.1511_15.peg
   MetaNetX MNXR4402

4. Tyrosine Transaminase (TYRTA), EC 2.6.1.1, 2.6.1.5, 2.6.1.57, 2.6.1.9
   2-Oxoglutarate + L-tyrosine <=> 3-(4-hydroxyphenyl)pyruvate + L-glutamate  (cytosol)
   Genes: 1158653.5.156_21.peg or 1158653.5.2223_21.peg or 1158653.5.865_21.peg
   KEGG R00734; MetaNetX MNXR105000

5. PrephenateNADP+ oxidoreductase(decarboxylating) (PPND2), EC 1.3.1.13
   NADP+ + Prephenate => 3-(4-hydroxyphenyl)pyruvate + CO2 + NADPH  (cytosol)
   Genes: EFMMH594_RS04900 or WP_002382322.1
   MetaNetX MNXR4403

6. ATP:[protein]-L-tyrosine O-phosphotransferase (receptor-type) (PTPT)
   ATP + H+ + Protein tyrosine <=> Protein Tyrosine Phosphate + ADP  (cytosol)
   Genes: WP_002382257.1 or WP_002386893.1

7. L-Tyrosine Carboxy-Lyase (TYRCBOX), EC 4.1.1.25, 4.1.1.28
   H+ + L-tyrosine => CO2 + Tyramine  (cytosol)
   Genes: 1158653.5.620.peg
   KEGG R00736; MetaNetX MNXR104990

Genes: EFMMH594_RS11045, EFMMH594_RS07205, EFMMH594_RS05230, WP_002387385.1, WP_002382342.1, 1158653.5.620.peg, 1158653.5.1511_15.peg, EFMMH594_RS04900, WP_002382322.1, WP_002382257.1, WP_002386893.1, 1158653.5.156_21.peg, 1158653.5.2223_21.peg, 1158653.5.865_21.peg